# Phosphatidylcholine Biosynthesis PC(24:1(15Z)/22:2(13Z,16Z)) (SMP0131358, PW133026)

Organism: Mus musculus
Category: Metabolite Pathway / Metabolic
Propagated by homology from PW015920

## Summary
Phosphatidylcholines (PC) are a class of phospholipids that incorporate a phosphocholine headgroup into a diacylglycerol backbone. They are the most abundant phospholipid in eukaryotic cell membranes and has both structural and signalling roles. In eukaryotes, there exist two phosphatidylcholine biosynthesis pathways: the Kennedy pathway and the methylation pathway. The Kennedy pathway begins with the direct phosphorylation of free choline into phosphocholine followed by conversion into CDP-choline and subsequently phosphatidylcholine. It is the major synthesis route in animals. The methylation pathway involves the 3 successive methylations of phosphatidylethanolamine to form phosphatidylcholine. The first reaction of the Kennedy pathway involves the cytosol-localized enzyme choline/ethanolamine kinase catalyzing the conversion of choline into phosphocholine. Second, choline-phosphate cytidylyltransferase, localized to the endoplasmic reticulum membrane, catalyzes the conversion of phosphocholine to CDP-choline. Last, choline/ethanolaminephosphotransferase catalyzes phosphatidylcholine biosynthesis from CDP-choline. It requires either magnesium or manganese ions as cofactors. A parallel Kennedy pathway forms phosphatidylethanolamine from ethanolamine - the only difference being a different enzyme, ethanolamine-phosphate cytidylyltransferase, catalyzing the second step. Phosphatidylethanolamine is also synthesized from phosphatidylserine in the mitochondrial membrane by phosphatidylserine decarboxylase. Phosphatidylethanolamine funnels into the methylation pathway in which phosphatidylethanolamine N-methyltransferase (PEMT) then catalyzes three sequential N-methylation steps to convert phosphatidylethanolamine to phosphatidylcholine. PEMT uses S-adenosyl-L-methionine as a methyl donor.

## Reactions among these elements
1. Ethanolamine + Adenosine triphosphate => O-Phosphoethanolamine + Adenosine diphosphate + Hydrogen Ion; catalyst: Choline/ethanolamine kinase (Chka)
2. Cytidine triphosphate + O-Phosphoethanolamine => Pyrophosphate + CDP-ethanolamine; catalyst: Ethanolamine-phosphate cytidylyltransferase (Pcyt2)
3. CDP-ethanolamine + DG(24:1(15Z)/22:2(13Z,16Z)/0:0) => Cytidine monophosphate + PE(24:1(15Z)/22:2(13Z,16Z)); catalyst: Choline/ethanolaminephosphotransferase
4. S-Adenosylmethionine + PE(24:1(15Z)/22:2(13Z,16Z)) => S-Adenosylhomocysteine + PE-NMe(24:1(15Z)/22:2(13Z,16Z)); catalyst: Phosphatidylethanolamine N-methyltransferase
5. PE-NMe(24:1(15Z)/22:2(13Z,16Z)) + S-Adenosylmethionine => PE-NMe2(24:1(15Z)/22:2(13Z,16Z)) + S-Adenosylhomocysteine; catalyst: Phosphatidylethanolamine N-methyltransferase
6. S-Adenosylmethionine + PE-NMe2(24:1(15Z)/22:2(13Z,16Z)) => S-Adenosylhomocysteine + PC(24:1(15Z)/22:2(13Z,16Z)); catalyst: Phosphatidylethanolamine N-methyltransferase
7. Choline + Adenosine triphosphate => Phosphorylcholine + Adenosine diphosphate; catalyst: Choline/ethanolamine kinase (Chka)
8. Phosphorylcholine + Cytidine triphosphate + Hydrogen Ion => CDP-Choline + Pyrophosphate; catalyst: Choline-phosphate cytidylyltransferase (Pcyt1a)
9. CDP-Choline + DG(24:1(15Z)/22:2(13Z,16Z)/0:0) => Cytidine monophosphate + Hydrogen Ion + PC(24:1(15Z)/22:2(13Z,16Z)); catalyst: Choline/ethanolaminephosphotransferase
10. PS(24:1(15Z)/22:2(13Z,16Z)) => PE(24:1(15Z)/22:2(13Z,16Z)) + Carbon dioxide; catalyst: Phosphatidylserine decarboxylase

## Proteins
Ethanolamine-phosphate cytidylyltransferase (Pcyt2, Q922E4); Phosphatidylethanolamine N-methyltransferase (Pemt, Q61907); Phosphatidylethanolamine N-methyltransferase (Pemt, Q8R0I1); Choline-phosphate cytidylyltransferase; Choline/ethanolamine kinase; Choline/EthanolaminePhosphoTransferase

## Genes in the diagram
Chka, Cept1

## Metabolites
Adenosine diphosphate; Adenosine triphosphate; Carbon dioxide; CDP-Choline; CDP-ethanolamine; Choline; Cytidine monophosphate; Cytidine triphosphate; DG(24:1(15Z)/22:2(13Z,16Z)/0:0); Ethanolamine; Hydrogen Ion; O-Phosphoethanolamine; PC(24:1(15Z)/22:2(13Z,16Z)); PE(24:1(15Z)/22:2(13Z,16Z)); PE-NMe(24:1(15Z)/22:2(13Z,16Z)); PE-NMe2(24:1(15Z)/22:2(13Z,16Z)); Phosphorylcholine; PS(24:1(15Z)/22:2(13Z,16Z)); Pyrophosphate; S-Adenosylhomocysteine; S-Adenosylmethionine

## References
PMID 8307580, PMID 7918629, PMID 9148929, PMID 15489334, PMID 21183079, PMID 9714798, PMID 10706593, PMID 19468303